One subsystem of SRR22360819_bin.4 (ParkinsonLab/Chicken_microbiome), a genome-scale metabolic model of an organism or community that the file does not name: 17 reactions and 2 genes.

- NAD + Ethanol <-> H+ + NADH + Acetaldehyde in the cytosol. Ethanol:NAD+ oxidoreductase (EC 1.1.1.1), encoded by k141_130076_4633_5847. KEGG R00754; MetaNetX MNXR95725.
- NAD + Glycerol <-> H+ + NADH + D-Glyceraldehyde in the cytosol. Glycerol:NAD+ oxidoreductase (EC 1.1.1.21, 1.1.1.139), encoded by k141_130076_4633_5847 or k141_82305_12322_11546. KEGG R01036; MetaNetX MNXR95709.
- NAD + Retinol <-> H+ + NADH + Retinal in the cytosol. Retinol:NAD+ oxidoreductase (EC 1.1.1.1), encoded by k141_130076_4633_5847. KEGG R02124; MetaNetX MNXR103439.
- H+ + NADH + Propanal <-> NAD + Optal in the cytosol. Propane-1,3-diol:NAD+ 1-oxidoreductase (EC 1.1.1.1), encoded by k141_130076_4633_5847. KEGG R02377; MetaNetX MNXR95727.
- NAD + 2-phenylethanol <-> H+ + NADH + alpha-Tolualdehyde in the cytosol. Phenylethylalcohol:NAD+ oxidoreductase (EC 1.1.1.1), encoded by k141_130076_4633_5847. KEGG R02611; MetaNetX MNXR95722.
- NAD + Tyrosol <-> H+ + NADH + 4-Hydroxyphenylacetaldehyde in the cytosol. 4-Hydroxyphenylethanol:NAD+ oxidoreductase (EC 1.1.1.1), encoded by k141_130076_4633_5847. KEGG R04304; MetaNetX MNXR108795.
- NAD + 5beta-Cholestane-3alpha,7alpha,26-triol <-> H+ + NADH + 3alpha,7alpha-Dihydroxy-5beta-cholestan-26-al in the cytosol. rxn03282 (EC 1.1.1.1), encoded by k141_130076_4633_5847. KEGG R04805; MetaNetX MNXR109129.
- NAD + 3,4-Dihydroxyphenylethyleneglycol <-> H+ + NADH + 3,4-Dihydroxymandelaldehyde in the cytosol. 3,4-Dihydroxyphenylethyleneglycol:NAD+ oxidoreductase (EC 1.1.1.1), encoded by k141_130076_4633_5847. KEGG R04880; MetaNetX MNXR94833.
- NAD + Isoamyl alcohol <-> H+ + NADH + 3-Methylbutanal in the cytosol. 3-Methylbutanol:NAD(P) oxidoreductase (EC 1.1.1.1), encoded by k141_130076_4633_5847. MetaNetX MNXR95720.
- NAD + 1-Naphthalenemethanol <-> H+ + NADH + 1-Naphthaldehyde in the cytosol. 1-hydroxymethylnaphthalene:NAD+ oxidoreductase (EC 1.1.1.1), encoded by k141_130076_4633_5847. KEGG R06917; MetaNetX MNXR110642.
- NAD + (2-Naphthyl)methanol <-> H+ + NADH + 2-Naphthaldehyde in the cytosol. (2-naphthyl)methanol:NAD+ oxidoreductase (EC 1.1.1.1), encoded by k141_130076_4633_5847. KEGG R06927; MetaNetX MNXR110652.
- H+ + NADH + Chloral hydrate -> H2O + NAD + Trichloroethanol in the cytosol. Trichloroethanol:NAD+ oxidoreductase (EC 1.1.1.1), encoded by k141_130076_4633_5847. KEGG R07105; MetaNetX MNXR110813.
- H+ + NADH + Aldophosphamide <-> NAD + Alcophosphamide in the cytosol. alcophosphamide:NAD+ oxidoreductase (EC 1.1.1.1), encoded by k141_130076_4633_5847. KEGG R08281; MetaNetX MNXR111836.
- NAD + 2-Phenyl-1,3-propanediol monocarbamate <-> H+ + NADH + 3-Carbamoyl-2-phenylpropionaldehyde in the cytosol. 2-phenyl-1,3-propanediol monocarbamate:NAD+ oxidoreductase (EC 1.1.1.1), encoded by k141_130076_4633_5847. KEGG R08306; MetaNetX MNXR111858.
- NAD + 4-Hydroxy-5-phenyltetrahydro-1,3-oxazin-2-one <-> H+ + NADH + 5-Phenyl-1,3-oxazinane-2,4-dione in the cytosol. 4-hydroxy-5-phenyltetrahydro-1,3-oxazin-2-one:NAD+ oxidoreductase (EC 1.1.1.1), encoded by k141_130076_4633_5847. KEGG R08310; MetaNetX MNXR111862.
- NAD + trans-3-Chloro-2-propene-1-ol <-> H+ + NADH + 3-Chloroallyl aldehyde in the cytosol. trans-3-Chloro-2-propene-1-ol:NAD+ oxidoreductase (EC 1.1.1.1), encoded by k141_130076_4633_5847. KEGG R05233; MetaNetX MNXR109409.
- NAD + cis-3-Chloro-2-propene-1-ol <-> H+ + NADH + cis-3-Chloroallyl aldehyde in the cytosol. cis-3-Chloro-2-propene-1-ol:NAD+ oxidoreductase (EC 1.1.1.1), encoded by k141_130076_4633_5847. KEGG R05234; MetaNetX MNXR109410.

Genes: k141_130076_4633_5847, k141_82305_12322_11546

Subsystem: pyruvate fermentation to ethanol II